AGORA2 Escherichia coli O104 H4 str Ec11 5604: Inositol phosphate metabolism
Organism: Escherichia coli O104 H4 str Ec11 5604
11 reactions and 10 genes.

1. 1-Phosphatidyl-1D-Myo-Inositol-3, 4-Bisphosphate 4-Phosphohydrolase (HMR_6549), EC 3.1.3.66
   Water + 1-phosphatidyl-1D-myo-inositol 3,4-bisphosphate(5-) -> 1-phosphatidyl-1D-myo-inositol 3-phosphate(3-) + hydrogenphosphate  (cytosol)
   Genes: BAE70_RS17375

2. Inositol-1, 4, 5-Trisphosphate 3-Kinase (MI145PK)
   ATP + 1D-myo-inositol 1,4,5-trisphosphate(6-) -> ADP + proton + 1D-myo-inositol 1,3,4,5-tetrakisphosphate(8-)  (cytosol)
   Genes: WP_000570540.1 or BAE70_RS23390

3. Inositol-1, 3, 4, 5-Trisphosphate 5-Phosphatase (MI1345PP)
   Water + 1D-myo-inositol 1,3,4,5-tetrakisphosphate(8-) -> 1D-myo-inositol 1,3,4-trisphosphate(6-) + hydrogenphosphate  (cytosol)
   Genes: WP_000589423.1

4. Inositol-1, 4, 5-Trisphosphate 5-Phosphatase (MI145PP)
   Water + 1D-myo-inositol 1,4,5-trisphosphate(6-) -> (1R,2R,3R,4R,5R,6S)-2,3,5,6-tetrahydroxy-4-(phosphonatooxy)cyclohexyl phosphate + hydrogenphosphate  (cytosol)
   Genes: WP_000589423.1

5. Myo-Inositol 1-Phosphatase (MI1PP), EC 3.1.3.25
   Water + 1D-myo-inositol 1-phosphate(2-) -> myo-inositol + hydrogenphosphate  (cytosol)
   Genes: BAE70_RS07530

6. Inositol-3, 4-Bisphosphate 4-Phosphatase (MI34PP), EC 3.1.3.66
   Water + 1D-myo-Inositol 3,4-bisphosphate -> 1D-myo-inositol 3-phosphate(2-) + hydrogenphosphate  (cytosol)
   Genes: BAE70_RS17375

7. Myo-Inositol 3-Phosphatase (MI3PP), EC 3.1.3.25
   Water + 1D-myo-inositol 3-phosphate(2-) -> myo-inositol + hydrogenphosphate  (cytosol)
   Genes: BAE70_RS07530

8. Myo-Inositol 4-Phosphatase (MI4PP), EC 3.1.3.25
   Water + 1D-myo-inositol 4-phosphate(2-) -> myo-inositol + hydrogenphosphate  (cytosol)
   Genes: BAE70_RS07530

9. myo-Inositol-hexakisphosphate 6-phosphohydrolase (MINOHPPH)
   Water + myo-inositol hexakisphosphate(12-) <-> myo-inositol 1,3,4,5,6-pentakisphosphate(10-) + hydrogenphosphate  (cytosol)
   Genes: BAE70_RS18370 or WP_001132955.1

10. Phosphatidylinositol-3,4,5-trisphosphate 3-phosphohydrolase (PITPPH)
   Water + 1-phosphatidyl-1D-myo-inositol 3,4,5-trisphosphate(7-) <-> phosphatidylinositol 4,5-bisphosphate + hydrogenphosphate  (cytosol)
   Genes: WP_000491522.1

11. ATP:1-phosphatidyl-1D-myo-inositol-4-phosphate 5-phosphotransferase (PMIPPT)
   ATP + 1-phosphatidyl-1D-myo-inositol 4-phosphate(3-) <-> ADP + proton + phosphatidylinositol 4,5-bisphosphate  (cytosol)
   Genes: WP_000818618.1 or WP_000193393.1

Genes: BAE70_RS17375, WP_000589423.1, WP_000570540.1, BAE70_RS23390, BAE70_RS07530, BAE70_RS18370, WP_001132955.1, WP_000491522.1, WP_000818618.1, WP_000193393.1